Fatty acid synthesis in Streptococcus pneumoniae SPN034183
Subsystem of AGORA2 Streptococcus pneumoniae SPN034183, a genome-scale metabolic model of Streptococcus pneumoniae SPN034183, version 2.01. It holds 92 reactions and 3 genes.

reaction | equation | compartment | EC | gene rule | PMID
3OAS10M11: 10-methyl-undecanoyl-ACPmalonyl-[acyl-carrier-protein] C-acyltransferase (decarboxylating) | 10-methyl-undecanoyl-ACP + H+ + Malonyl-[acyl-carrier protein] → 12-methyl-3-oxo-tridecanoyl-ACP + acyl carrier protein + CO2 | cytosol | 2.3.1.41 | SPN034183_RS02200 and SPN034183_RS02225 | -
3OAR12M13: 12-methyl-3-oxo-tridecanoyl-ACPNADP+ oxidoreductase | 12-methyl-3-oxo-tridecanoyl-ACP + H+ + NADPH ⇌ 12-methyl-3-hydroxy-tridecanoyl-ACP + NADP+ | cytosol | 1.1.1.100 | SPN034183_RS02220 | -
3OAS12M13: 12-methyl-tridecanoyl-ACPmalonyl-[acyl-carrier-protein] C-acyltransferase (decarboxylating) | 12-methyl-tridecanoyl-ACP + H+ + Malonyl-[acyl-carrier protein] → 14-methyl-3-oxo-pentadecanoyl-ACP + acyl carrier protein + CO2 | cytosol | 2.3.1.41 | SPN034183_RS02225 and SPN034183_RS02200 | -
3OAR14M15: 14-methyl-3-oxo-pentadecanoyl-ACPNADP+ oxidoreductase | 14-methyl-3-oxo-pentadecanoyl-ACP + H+ + NADPH ⇌ 14-methyl-3-hydroxy-pentadecanoyl-ACP + NADP+ | cytosol | 1.1.1.100 | SPN034183_RS02220 | -
3OAS2M3: 2-methylpropionyl-ACPmalonyl-[acyl-carrier-protein] C-acyltransferase (decarboxylating) | 2-methylpropionyl-ACP,isobutyryl-ACP + H+ + Malonyl-[acyl-carrier protein] → 4-methyl-3-oxo-pentanoyl-ACP + acyl carrier protein + CO2 | cytosol | 2.3.1.41 | SPN034183_RS02225 and SPN034183_RS02200 | -
3OAR4M5: 4-methyl-3-oxo-pentanoyl-ACPNADP+ oxidoreductase | 4-methyl-3-oxo-pentanoyl-ACP + H+ + NADPH ⇌ 4-methyl-3-hydroxy-pentanoyl-ACP + NADP+ | cytosol | 1.1.1.100 | SPN034183_RS02220 | -
3OAS3M4: 3-methylbutanoyl-ACPmalonyl-[acyl-carrier-protein] C-acyltransferase (decarboxylating) | 3-methylbutanoyl-ACP,isovaleryl-ACP + H+ + Malonyl-[acyl-carrier protein] → 5-methyl-3-oxo-hexanoyl-ACP + acyl carrier protein + CO2 | cytosol | 2.3.1.41 | SPN034183_RS02225 and SPN034183_RS02200 | -
3OAR5M6: 5-methyl-3-oxo-hexanoyl-ACPNADP+ oxidoreductase | 5-methyl-3-oxo-hexanoyl-ACP + H+ + NADPH ⇌ 5-methyl-3-hydroxy-hexanoyl-ACP + NADP+ | cytosol | 1.1.1.100 | SPN034183_RS02220 | -
3HAD5M6: 5-methyl-3-hydroxy-hexanoyl-ACP hydro-lyase | 5-methyl-3-hydroxy-hexanoyl-ACP → 5-methyl-trans-hex-2-enoyl-ACP + H2O | cytosol | 4.2.1.59 | - | -
EAR5M6: 5mthex2eACP[c][e]:nad[c]P+ oxidoreductase (A-specific) | 5-methyl-trans-hex-2-enoyl-ACP + H+ + NADPH → 5-methyl-hexanoyl-ACP + NADP+ | cytosol | 1.3.1.10 | - | -
3OAS5M6: 5-methyl-hexanoyl-ACPmalonyl-[acyl-carrier-protein] C-acyltransferase (decarboxylating) | 5-methyl-hexanoyl-ACP + H+ + Malonyl-[acyl-carrier protein] → 7-methyl-3-oxo-octanoyl-ACP + acyl carrier protein + CO2 | cytosol | 2.3.1.41 | SPN034183_RS02225 and SPN034183_RS02200 | -
3OAR7M8: 7-methyl-3-oxo-octanoyl-ACPNADP+ oxidoreductase | 7-methyl-3-oxo-octanoyl-ACP + H+ + NADPH ⇌ 7-methyl-3-hydroxy-octanoyl-ACP + NADP+ | cytosol | 1.1.1.100 | SPN034183_RS02220 | -
3HAD7M8: 7-methyl-3-hydroxy-octanoyl-ACP hydro-lyase | 7-methyl-3-hydroxy-octanoyl-ACP → 7-methyl-trans-oct-2-enoyl-ACP + H2O | cytosol | 4.2.1.59 | - | -
EAR7M8: 7mtoct2eACP[c][e]:nad[c]P+ oxidoreductase (A-specific) | 7-methyl-trans-oct-2-enoyl-ACP + H+ + NADPH → 7-methyl-octanoyl-ACP + NADP+ | cytosol | 1.3.1.10 | - | -
3OAS7M8: 7-methyl-octanoyl-ACPmalonyl-[acyl-carrier-protein] C-acyltransferase (decarboxylating) | 7-methyl-octanoyl-ACP + H+ + Malonyl-[acyl-carrier protein] → 9-methyl-3-oxo-decanoyl-ACP + acyl carrier protein + CO2 | cytosol | 2.3.1.41 | SPN034183_RS02200 and SPN034183_RS02225 | -
3OAR9M10: 9-methyl-3-oxo-decanoyl-ACPNADP+ oxidoreductase | 9-methyl-3-oxo-decanoyl-ACP + H+ + NADPH ⇌ 9-methyl-3-hydroxy-decanoyl-ACP + NADP+ | cytosol | 1.1.1.100 | SPN034183_RS02220 | -
3HAD9M10: 9-methyl-3-hydroxy-decanoyl-ACP hydro-lyase | 9-methyl-3-hydroxy-decanoyl-ACP → 9-methyl-trans-dec-2-enoyl-ACP + H2O | cytosol | 4.2.1.59 | - | -
EAR9M10x: 9-methyl-trans-dec-2-enoyl-ACPNAD+ oxidoreductase (A-specific) | 9-methyl-trans-dec-2-enoyl-ACP + H+ + NADH → 9-methyl-decanoyl-ACP + NAD+ | cytosol | 1.3.1.9 | - | -
3OAS9M10: 9-methyl-decanoyl-ACPmalonyl-[acyl-carrier-protein] C-acyltransferase (decarboxylating) | 9-methyl-decanoyl-ACP + H+ + Malonyl-[acyl-carrier protein] → 11-methyl-3-oxo-dodecanoyl-ACP + acyl carrier protein + CO2 | cytosol | 2.3.1.41 | SPN034183_RS02200 and SPN034183_RS02225 | -
3OAR11M12: 11-methyl-3-oxo-dodecanoyl-ACPNADP+ oxidoreductase | 11-methyl-3-oxo-dodecanoyl-ACP + H+ + NADPH ⇌ 11-methyl-3-hydroxy-dodecanoyl-ACP + NADP+ | cytosol | 1.1.1.100 | SPN034183_RS02220 | -
3HAD11M12: 11-methyl-3-hydroxy-dodecanoyl-ACP hydro-lyase | 11-methyl-3-hydroxy-dodecanoyl-ACP → 11-methyl-trans-dodec-2-enoyl-ACP + H2O | cytosol | 4.2.1.59 | - | -
EAR11M12x: 11-methyl-trans-dodec-2-enoyl-ACPNAD+ oxidoreductase (A-specific) | 11-methyl-trans-dodec-2-enoyl-ACP + H+ + NADH → 11-methyl-dodecanoyl-ACP + NAD+ | cytosol | 1.3.1.9 | - | -
3OAS11M12: 11-methyl-dodecanoyl-ACPmalonyl-[acyl-carrier-protein] C-acyltransferase (decarboxylating) | 11-methyl-dodecanoyl-ACP + H+ + Malonyl-[acyl-carrier protein] → 13-methyl-3-oxo-tetra-decanoyl-ACP + acyl carrier protein + CO2 | cytosol | 2.3.1.41 | SPN034183_RS02225 and SPN034183_RS02200 | -
3OAR13M14: 13-methyl-3-oxo-tetra-decanoyl-ACPNADP+ oxidoreductase | 13-methyl-3-oxo-tetra-decanoyl-ACP + H+ + NADPH ⇌ 13-methyl-3-hydroxy-tetra-decanoyl-ACP + NADP+ | cytosol | 1.1.1.100 | SPN034183_RS02220 | -
3HAD13M14: 13-methyl-3-hydroxy-tetra-decanoyl-ACP hydro-lyase | 13-methyl-3-hydroxy-tetra-decanoyl-ACP → 13-methyl-trans-tetra-dec-2-enoyl-ACP + H2O | cytosol | 4.2.1.59 | - | -
EAR13M14x: 13-methyl-trans-tetra-dec-2-enoyl-ACPNAD+ oxidoreductase (A-specific) | 13-methyl-trans-tetra-dec-2-enoyl-ACP + H+ + NADH → 13-methyl-tetra-decanoyl-ACP + NAD+ | cytosol | 1.3.1.9 | - | -
3OAS13M14: 13-methyl-tetra-decanoyl-ACPmalonyl-[acyl-carrier-protein] C-acyltransferase (decarboxylating) | 13-methyl-tetra-decanoyl-ACP + H+ + Malonyl-[acyl-carrier protein] → 15-methyl-3-oxo-hexa-decanoyl-ACP + acyl carrier protein + CO2 | cytosol | 2.3.1.41 | SPN034183_RS02225 and SPN034183_RS02200 | -
3OAR15M16: 15-methyl-3-oxo-hexa-decanoyl-ACPNADP+ oxidoreductase | 15-methyl-3-oxo-hexa-decanoyl-ACP + H+ + NADPH ⇌ 15-methyl-3-hydroxy-hexa-decanoyl-ACP + NADP+ | cytosol | 1.1.1.100 | SPN034183_RS02220 | -
3HAD15M16: 15-methyl-3-hydroxy-hexa-decanoyl-ACP hydro-lyase | 15-methyl-3-hydroxy-hexa-decanoyl-ACP → 15-methyl-trans-hexa-dec-2-enoyl-ACP + H2O | cytosol | 4.2.1.59 | - | -
EAR15M16: 15mtpalm2eACP[c][e]:nad[c]P+ oxidoreductase (A-specific) | 15-methyl-trans-hexa-dec-2-enoyl-ACP + H+ + NADPH → 15-methyl-hexa-decanoyl-ACP + NADP+ | cytosol | 1.3.1.10 | - | -
3OAS4M3O6: 4-methyl-3-oxo-hexanoyl-ACPmalonyl-[acyl-carrier-protein] C-acyltransferase (decarboxylating) | 2-methylbutanoyl-ACP,2-methylbutyryl-ACP + H+ + Malonyl-[acyl-carrier protein] → 4-methyl-3-oxo-hexanoyl-ACP + acyl carrier protein + CO2 | cytosol | 2.3.1.41 | SPN034183_RS02200 and SPN034183_RS02225 | -
3OAR4M6: 4-methyl-3-oxo-hexanoyl-ACPNADP+ oxidoreductase | 4-methyl-3-oxo-hexanoyl-ACP + H+ + NADPH ⇌ 4-methyl-3-hydroxy-hexanoyl-ACP + NADP+ | cytosol | 1.1.1.100 | SPN034183_RS02220 | -
3HAD4M6: 4-methyl-3-hydroxy-hexanoyl-ACP hydro-lyase | 4-methyl-3-hydroxy-hexanoyl-ACP → 4-methyl-trans-hex-2-enoyl-ACP + H2O | cytosol | 4.2.1.59 | - | -
EAR4M6: 4mthex2eACP[c][e]:nad[c]P+ oxidoreductase (A-specific) | 4-methyl-trans-hex-2-enoyl-ACP + H+ + NADPH → 4-methyl-hexanoyl-ACP + NADP+ | cytosol | 1.3.1.10 | - | -
3OAS4M6: 4-methyl-hexanoyl-ACPmalonyl-[acyl-carrier-protein] C-acyltransferase (decarboxylating) | 4-methyl-hexanoyl-ACP + H+ + Malonyl-[acyl-carrier protein] → 6-methyl-3-oxo-octanoyl-ACP + acyl carrier protein + CO2 | cytosol | 2.3.1.41 | SPN034183_RS02200 and SPN034183_RS02225 | -
3OAR6M8: 6-methyl-3-oxo-octanoyl-ACPNADP+ oxidoreductase | 6-methyl-3-oxo-octanoyl-ACP + H+ + NADPH ⇌ 6-methyl-3-hydroxy-octanoyl-ACP + NADP+ | cytosol | 1.1.1.100 | SPN034183_RS02220 | -
3HAD6M8: 6-methyl-3-hydroxy-octanoyl-ACP hydro-lyase | 6-methyl-3-hydroxy-octanoyl-ACP → 6-methyl-trans-oct-2-enoyl-ACP + H2O | cytosol | 4.2.1.59 | - | -
EAR6M8x: 6-methyl-trans-oct-2-enoyl-ACPNAD+ oxidoreductase (A-specific) | 6-methyl-trans-oct-2-enoyl-ACP + H+ + NADH → 6-methyl-octanoyl-ACP + NAD+ | cytosol | 1.3.1.9 | - | -
3OAS6M8: 6-methyl-octanoyl-ACPmalonyl-[acyl-carrier-protein] C-acyltransferase (decarboxylating) | 6-methyl-octanoyl-ACP + H+ + Malonyl-[acyl-carrier protein] → 8-methyl-3-oxo-decanoyl-ACP + acyl carrier protein + CO2 | cytosol | 2.3.1.41 | SPN034183_RS02200 and SPN034183_RS02225 | -
3OAR8M10: 8-methyl-3-oxo-decanoyl-ACPNADP+ oxidoreductase | 8-methyl-3-oxo-decanoyl-ACP + H+ + NADPH ⇌ 8-methyl-3-hydroxy-decanoyl-ACP + NADP+ | cytosol | 1.1.1.100 | SPN034183_RS02220 | -
3HAD8M10: 8-methyl-3-hydroxy-decanoyl-ACP hydro-lyase | 8-methyl-3-hydroxy-decanoyl-ACP → 8-methyl-trans-dec-2-enoyl-ACP + H2O | cytosol | 4.2.1.59 | - | -
EAR8M10x: 8-methyl-trans-dec-2-enoyl-ACPNAD+ oxidoreductase (A-specific) | 8-methyl-trans-dec-2-enoyl-ACP + H+ + NADH → 8-methyl-decanoyl-ACP + NAD+ | cytosol | 1.3.1.9 | - | -
3OAS8M10: 8-methyl-decanoyl-ACPmalonyl-[acyl-carrier-protein] C-acyltransferase (decarboxylating) | 8-methyl-decanoyl-ACP + H+ + Malonyl-[acyl-carrier protein] → 10-methyl-3-oxo-dodecanoyl-ACP + acyl carrier protein + CO2 | cytosol | 2.3.1.41 | SPN034183_RS02200 and SPN034183_RS02225 | -
3OAR10M12: 10-methyl-3-oxo-dodecanoyl-ACPNADP+ oxidoreductase | 10-methyl-3-oxo-dodecanoyl-ACP + H+ + NADPH ⇌ 10-methyl-3-hydroxy-dodecanoyl-ACP + NADP+ | cytosol | 1.1.1.100 | SPN034183_RS02220 | -
3HAD10M12: 10-methyl-3-hydroxy-dodecanoyl-ACP hydro-lyase | 10-methyl-3-hydroxy-dodecanoyl-ACP → 10-methyl-trans-dodec-2-enoyl-ACP + H2O | cytosol | 4.2.1.59 | - | -
EAR10M12: 10mtddec2eACP[c][e]:nad[c]P+ oxidoreductase (A-specific) | 10-methyl-trans-dodec-2-enoyl-ACP + H+ + NADPH → 10-methyl-dodecanoyl-ACP + NADP+ | cytosol | 1.3.1.10 | - | -
3OAS10M12: 10-methyl-dodecanoyl-ACPmalonyl-[acyl-carrier-protein] C-acyltransferase (decarboxylating) | 10-methyl-dodecanoyl-ACP + H+ + Malonyl-[acyl-carrier protein] → 12-methyl-3-oxo-tetra-decanoyl-ACP + acyl carrier protein + CO2 | cytosol | 2.3.1.41 | SPN034183_RS02200 and SPN034183_RS02225 | -
3OAR12M14: 12-methyl-3-oxo-tetra-decanoyl-ACPNADP+ oxidoreductase | 12-methyl-3-oxo-tetra-decanoyl-ACP + H+ + NADPH ⇌ 12-methyl-3-hydroxy-tetra-decanoyl-ACP + NADP+ | cytosol | 1.1.1.100 | SPN034183_RS02220 | -
3HAD12M14: 12-methyl-3-hydroxy-tetra-decanoyl-ACP hydro-lyase | 12-methyl-3-hydroxy-tetra-decanoyl-ACP → 12-methyl-trans-tetra-dec-2-enoyl-ACP + H2O | cytosol | 4.2.1.59 | - | -
EAR12M14x: 12-methyl-trans-tetra-dec-2-enoyl-ACPNAD+ oxidoreductase (A-specific) | 12-methyl-trans-tetra-dec-2-enoyl-ACP + H+ + NADH → 12-methyl-tetra-decanoyl-ACP + NAD+ | cytosol | 1.3.1.9 | - | -
3OAS12M14: 12-methyl-tetra-decanoyl-ACPmalonyl-[acyl-carrier-protein] C-acyltransferase (decarboxylating) | 12-methyl-tetra-decanoyl-ACP + H+ + Malonyl-[acyl-carrier protein] → 14-methyl-3-oxo-hexa-decanoyl-ACP + acyl carrier protein + CO2 | cytosol | 2.3.1.41 | SPN034183_RS02225 and SPN034183_RS02200 | -
3OAR14M16: 14-methyl-3-oxo-hexa-decanoyl-ACPNADP+ oxidoreductase | 14-methyl-3-oxo-hexa-decanoyl-ACP + H+ + NADPH ⇌ 14-methyl-3-hydroxy-hexa-decanoyl-ACP + NADP+ | cytosol | 1.1.1.100 | SPN034183_RS02220 | -
3HAD14M16: 14-methyl-3-hydroxy-hexa-decanoyl-ACP hydro-lyase | 14-methyl-3-hydroxy-hexa-decanoyl-ACP → 14-methyl-trans-hexa-dec-2-enoyl-ACP + H2O | cytosol | 4.2.1.59 | - | -
EAR14M16: 14mtpalm2eACP[c][e]:nad[c]P+ oxidoreductase (A-specific) | 14-methyl-trans-hexa-dec-2-enoyl-ACP + H+ + NADPH → 14-methyl-hexa-decanoyl-ACP + NADP+ | cytosol | 1.3.1.10 | - | -
3OAS4M5: 4-methyl-pentanoyl-ACPmalonyl-[acyl-carrier-protein] C-acyltransferase (decarboxylating) | 4-methyl-pentanoyl-ACP + H+ + Malonyl-[acyl-carrier protein] → 6-methyl-3-oxo-heptanoyl-ACP + acyl carrier protein + CO2 | cytosol | 2.3.1.41 | SPN034183_RS02200 and SPN034183_RS02225 | -
3OAR6M7: 6-methyl-3-oxo-heptanoyl-ACPNADP+ oxidoreductase | 6-methyl-3-oxo-heptanoyl-ACP + H+ + NADPH ⇌ 6-methyl-3-hydroxy-heptanoyl-ACP + NADP+ | cytosol | 1.1.1.100 | SPN034183_RS02220 | -
3OAS6M7: 6-methyl-heptanoyl-ACPmalonyl-[acyl-carrier-protein] C-acyltransferase (decarboxylating) | 6-methyl-heptanoyl-ACP + H+ + Malonyl-[acyl-carrier protein] → 8-methyl-3-oxo-nonanoyl-ACP + acyl carrier protein + CO2 | cytosol | 2.3.1.41 | SPN034183_RS02200 and SPN034183_RS02225 | -
3OAR8M9: 8-methyl-3-oxo-nonanoyl-ACPNADP+ oxidoreductase | 8-methyl-3-oxo-nonanoyl-ACP + H+ + NADPH ⇌ 8-methyl-3-hydroxy-nonanoyl-ACP + NADP+ | cytosol | 1.1.1.100 | SPN034183_RS02220 | -
3OAS8M9: 8-methyl-nonanoyl-ACPmalonyl-[acyl-carrier-protein] C-acyltransferase (decarboxylating) | 8-methyl-nonanoyl-ACP + H+ + Malonyl-[acyl-carrier protein] → 10-methyl-3-oxo-undecanoyl-ACP + acyl carrier protein + CO2 | cytosol | 2.3.1.41 | SPN034183_RS02225 and SPN034183_RS02200 | -
3OAR10M11: 10-methyl-3-oxo-undecanoyl-ACPNADP+ oxidoreductase | 10-methyl-3-oxo-undecanoyl-ACP + H+ + NADPH ⇌ 10-methyl-3-hydroxy-undecanoyl-ACP + NADP+ | cytosol | 1.1.1.100 | SPN034183_RS02220 | -
KAS14: beta-ketoacyl-ACP synthase | Acetyl-ACP + H+ + Malonyl-[acyl-carrier protein] → acyl carrier protein + Acetoacetyl-ACP + CO2 | cytosol | 2.3.1.41 | SPN034183_RS02225 and SPN034183_RS02200 | -
3OAR40: 3-oxoacyl-[acyl-carrier-protein] reductase (n-C4:0) | Acetoacetyl-ACP + H+ + NADPH ⇌ (3R)-3-Hydroxyacyl-[acyl-carrier protein] + NADP+ | cytosol | 1.1.1.100 | SPN034183_RS02220 | -
3HAD40: 3-hydroxyacyl-[acyl-carrier-protein] dehydratase (n-C4:0) | (3R)-3-Hydroxyacyl-[acyl-carrier protein] → But-2-enoyl-[acyl-carrier protein] + H2O | cytosol | 4.2.1.59 | - | -
EAR40x: enoyl-[acyl-carrier-protein] reductase (NADH) (n-C4:0) | But-2-enoyl-[acyl-carrier protein] + H+ + NADH → Butyryl-ACP (n-C4:0ACP) + NAD+ | cytosol | 1.3.1.9 | - | -
3OAS60: 3-oxoacyl-[acyl-carrier-protein] synthase (n-C6:0) | Butyryl-ACP (n-C4:0ACP) + H+ + Malonyl-[acyl-carrier protein] → 3-Oxohexanoyl-[acyl-carrier protein] + acyl carrier protein + CO2 | cytosol | 2.3.1.41 | SPN034183_RS02225 and SPN034183_RS02200 | -
3OAR60: 3-oxoacyl-[acyl-carrier-protein] reductase (n-C6:0) | 3-Oxohexanoyl-[acyl-carrier protein] + H+ + NADPH ⇌ (R)-3-Hydroxyhexanoyl-[acyl-carrier protein] + NADP+ | cytosol | 1.1.1.100 | SPN034183_RS02220 | -
3HAD60: 3-hydroxyacyl-[acyl-carrier-protein] dehydratase (n-C6:0) | (R)-3-Hydroxyhexanoyl-[acyl-carrier protein] → H2O + trans-Hex-2-enoyl-[acyl-carrier protein] | cytosol | 4.2.1.59 | - | -
EAR60x: enoyl-[acyl-carrier-protein] reductase (NADH) (n-C6:0) | H+ + NADH + trans-Hex-2-enoyl-[acyl-carrier protein] → Hexanoyl-ACP (n-C6:0ACP) + NAD+ | cytosol | 1.3.1.9 | - | -
3OAS80: 3-oxoacyl-[acyl-carrier-protein] synthase (n-C8:0) | H+ + Hexanoyl-ACP (n-C6:0ACP) + Malonyl-[acyl-carrier protein] → 3-Oxooctanoyl-[acyl-carrier protein] + acyl carrier protein + CO2 | cytosol | 2.3.1.41 | SPN034183_RS02200 and SPN034183_RS02225 | -
3OAR80: 3-oxoacyl-[acyl-carrier-protein] reductase (n-C8:0) | 3-Oxooctanoyl-[acyl-carrier protein] + H+ + NADPH ⇌ (R)-3-Hydroxyoctanoyl-[acyl-carrier protein] + NADP+ | cytosol | 1.1.1.100 | SPN034183_RS02220 | -
3HAD80: 3-hydroxyacyl-[acyl-carrier-protein] dehydratase (n-C8:0) | (R)-3-Hydroxyoctanoyl-[acyl-carrier protein] → H2O + trans-Oct-2-enoyl-[acyl-carrier protein] | cytosol | 4.2.1.59 | - | -
EAR80x: enoyl-[acyl-carrier-protein] reductase (NADH) (n-C8:0) | H+ + NADH + trans-Oct-2-enoyl-[acyl-carrier protein] → NAD+ + Octanoyl-ACP (n-C8:0ACP) | cytosol | 1.3.1.9 | - | -
3OAS100: 3-oxoacyl-[acyl-carrier-protein] synthase (n-C10:0) | H+ + Malonyl-[acyl-carrier protein] + Octanoyl-ACP (n-C8:0ACP) → 3-Oxodecanoyl-[acyl-carrier protein] + acyl carrier protein + CO2 | cytosol | 2.3.1.41 | SPN034183_RS02225 and SPN034183_RS02200 | -
3OAR100: 3-oxoacyl-[acyl-carrier-protein] reductase (n-C10:0) | 3-Oxodecanoyl-[acyl-carrier protein] + H+ + NADPH ⇌ (R)-3-Hydroxydecanoyl-[acyl-carrier protein] + NADP+ | cytosol | 1.1.1.100 | SPN034183_RS02220 | -
3HAD100: 3-hydroxyacyl-[acyl-carrier-protein] dehydratase (n-C10:0) | (R)-3-Hydroxydecanoyl-[acyl-carrier protein] → H2O + trans-Dec-2-enoyl-[acyl-carrier protein] | cytosol | 4.2.1.59 | - | -
EAR100x: enoyl-[acyl-carrier-protein] reductase (NADH) (n-C10:0) | H+ + NADH + trans-Dec-2-enoyl-[acyl-carrier protein] → Decanoyl-ACP (n-C10:0ACP) + NAD+ | cytosol | 1.3.1.9 | - | -
3OAS120: 3-oxoacyl-[acyl-carrier-protein] synthase (n-C12:0) | Decanoyl-ACP (n-C10:0ACP) + H+ + Malonyl-[acyl-carrier protein] → 3-Oxododecanoyl-[acyl-carrier protein] + acyl carrier protein + CO2 | cytosol | 2.3.1.41 | SPN034183_RS02200 and SPN034183_RS02225 | -
3OAR120: 3-oxoacyl-[acyl-carrier-protein] reductase (n-C12:0) | 3-Oxododecanoyl-[acyl-carrier protein] + H+ + NADPH ⇌ (R)-3-Hydroxydodecanoyl-[acyl-carrier protein] + NADP+ | cytosol | 1.1.1.100 | SPN034183_RS02220 | -
3HAD120: 3-hydroxyacyl-[acyl-carrier-protein] dehydratase (n-C12:0) | (R)-3-Hydroxydodecanoyl-[acyl-carrier protein] → H2O + trans-Dodec-2-enoyl-[acyl-carrier protein] | cytosol | 4.2.1.59 | - | -
EAR120x: enoyl-[acyl-carrier-protein] reductase (NADH) (n-C12:0) | H+ + NADH + trans-Dodec-2-enoyl-[acyl-carrier protein] → Dodecanoyl-ACP (n-C12:0ACP) + NAD+ | cytosol | 1.3.1.9 | - | -
3OAS140: 3-oxoacyl-[acyl-carrier-protein] synthase (n-C14:0) | Dodecanoyl-ACP (n-C12:0ACP) + H+ + Malonyl-[acyl-carrier protein] → 3-Oxotetradecanoyl-[acyl-carrier protein] + acyl carrier protein + CO2 | cytosol | 2.3.1.41 | SPN034183_RS02200 and SPN034183_RS02225 | -
3OAR140: 3-oxoacyl-[acyl-carrier-protein] reductase (n-C14:0) | 3-Oxotetradecanoyl-[acyl-carrier protein] + H+ + NADPH ⇌ (R)-3-Hydroxytetradecanoyl-[acyl-carrier protein] + NADP+ | cytosol | 1.1.1.100 | SPN034183_RS02220 | -
3HAD140: 3-hydroxyacyl-[acyl-carrier-protein] dehydratase (n-C14:0) | (R)-3-Hydroxytetradecanoyl-[acyl-carrier protein] → H2O + trans-Tetradec-2-enoyl-[acyl-carrier protein] | cytosol | 4.2.1.59 | - | -
EAR140x: enoyl-[acyl-carrier-protein] reductase (NADH) (n-C14:0) | H+ + NADH + trans-Tetradec-2-enoyl-[acyl-carrier protein] → Myristoyl-ACP (n-C14:0ACP) + NAD+ | cytosol | 1.3.1.9 | - | -
3OAS160: 3-oxoacyl-[acyl-carrier-protein] synthase (n-C16:0) | H+ + Malonyl-[acyl-carrier protein] + Myristoyl-ACP (n-C14:0ACP) → 3-Oxohexadecanoyl-[acyl-carrier protein] + acyl carrier protein + CO2 | cytosol | 2.3.1.41 | SPN034183_RS02200 and SPN034183_RS02225 | -
3OAR160: 3-oxoacyl-[acyl-carrier-protein] reductase (n-C16:0) | 3-Oxohexadecanoyl-[acyl-carrier protein] + H+ + NADPH ⇌ R-3-hydroxypalmitoyl-[acyl-carrier protein] + NADP+ | cytosol | 1.1.1.100 | SPN034183_RS02220 | -
3HAD160: 3-hydroxyacyl-[acyl-carrier-protein] dehydratase (n-C16:0) | R-3-hydroxypalmitoyl-[acyl-carrier protein] → H2O + trans-Hexadec-2-enoyl-[acyl-carrier protein] | cytosol | 4.2.1.59 | - | -
EAR160x: enoyl-[acyl-carrier-protein] reductase (NADH) (n-C16:0) | H+ + NADH + trans-Hexadec-2-enoyl-[acyl-carrier protein] → NAD+ + Palmitoyl-ACP (n-C16:0ACP) | cytosol | 1.3.1.9 | - | -
3OAS180: 3-oxoacyl-[acyl-carrier-protein] synthase (n-C18:0) | H+ + Malonyl-[acyl-carrier protein] + Palmitoyl-ACP (n-C16:0ACP) → 3-Oxooctadecanoyl-[acyl-carrier protein] + acyl carrier protein + CO2 | cytosol | 2.3.1.41 | SPN034183_RS02225 and SPN034183_RS02200 | -
3OAR180: 3-oxoacyl-[acyl-carrier-protein] reductase (n-C18:0) | 3-Oxooctadecanoyl-[acyl-carrier protein] + H+ + NADPH ⇌ (R)-3-Hydroxyoctadecanoyl-[acyl-carrier protein] + NADP+ | cytosol | 1.1.1.100 | SPN034183_RS02220 | -
3HAD180: 3-hydroxyacyl-[acyl-carrier-protein] dehydratase (n-C18:0) | (R)-3-Hydroxyoctadecanoyl-[acyl-carrier protein] → H2O + trans-octadec-2-enoyl-[acyl-carrier protein] | cytosol | 4.2.1.59 | - | -
EAR180x: enoyl-[acyl-carrier-protein] reductase (NADH) (n-C18:0) | H+ + NADH + trans-octadec-2-enoyl-[acyl-carrier protein] → NAD+ + Octadecanoyl-ACP (n-C18:0ACP) | cytosol | 1.3.1.9 | - | -